Reactions with no subsystem in an organism or community that the file does not name
Subsystem of GSMM_BcATCC14579_C6 (alexjouvett/GSMM_BcATCC14579_C6), a genome-scale metabolic model of an organism or community that the file does not name. It holds 21 reactions and 20 genes.

1. Arsenate reductase (thioredoxin), EC 1.20.4.4
   Arsenate + Reduced thioredoxin → Arsenite + H2O + Oxidized thioredoxin  (cytosol)
   Genes: G_WP_000428363_1

2. Cysteine transaminase irreversible, EC 2.6.1.3
   L-Glutamate + Mercaptopyruvate → 2-Oxoglutarate + L-Cysteine  (cytosol)

3. SCYSSL
   2 Reduced glutathione + S-Sulfo-L-cysteine ⇌ L-Cysteine + Oxidized glutathione + H+ + Sulfite  (cytosol)

4. O succinylhomoserine lyase  L cysteine
   L-Cysteine + O-Succinyl-L-homoserine → H+ + Succinate + L Cystathionine  (cytosol)
   Genes: G_WP_000103897_1

5. Cystathionine g lyase
   H2O + L Cystathionine → 2-Oxobutanoate + L-Cysteine + Ammonium  (cytosol)
   Genes: G_WP_001201908_1

6. Biomass reaction
   0.0002165 10-Formyltetrahydrofolate + 0.498716 L-Alanine + 0.0002165 S-Adenosyl-L-methionine + 0.28717 L-Arginine + 0.234029 L-Asparagine + 0.234029 L-Aspartate + 52.5472 ATP + 0.00505328 Calcium + 0.00505328 Chloride + 0.00055921 CoA + 9.70851e-05 Co2+ + 0.129616 CTP + 0.000688333 Cu2+ + 0.0889105 L-Cysteine + 0.0254033 DATP + 0.0262295 DCTP + 0.0262295 DGTP + 0.0254033 DTTP + 0.0002165 FAD + 0.00651927 Fe2+ + 0.00758041 Fe3+ + 0.255489 L-Glutamine + 0.255489 L-Glutamate + 0.59478 Glycine + 0.000970851 Glycerol teichoic acid n45 unlinked unsubstituted + 0.000970851 Glycerol teichoic acid n45 unlinked D ala substituted + 0.000970851 Glycerol teichoic acid n45 unlinked glucose substituted + 0.208826 GTP + 47.1848 H2O + 0.0919765 L-Histidine + 0.28206 L-Isoleucine + 0.189503 Potassium + 0.437399 L-Leucine + 4.85426e-05 Lipoteichoic acid n24 linked glucose substituted + 4.85426e-05 Lipoteichoic acid n24 linked N acetyl D glucosamine + 4.85426e-05 Lipoteichoic acid n24 linked D alanine substituted + 4.85426e-05 Lipoteichoic acid n24 linked unsubstituted + 0.333158 L-Lysine + 0.149206 L-Methionine + 0.00842213 Magnesium + 0.0002165 5,10-Methylenetetrahydrofolate + 0.000670858 Mn2+ + 9.70851e-05 Menaquinol 8 + 0.00177763 NAD+ + 0.00043397 NADP+ + 0.00970851 Peptidoglycan subunit of Bacillus subtilis + 0.179865 L-Phenylalanine + 0.214611 L-Proline + 0.0002165 Pyridoxal 5'-phosphate + 0.0002165 Riboflavin + 0.209502 L-Serine + 0.00421155 Sulfate + 0.0002165 5,6,7,8-Tetrahydrofolate + 0.0002165 Thiamine diphosphate + 0.246292 L-Threonine + 0.0551861 L-Tryptophan + 0.133876 L-Tyrosine + 0.139904 UTP + 0.410827 L-Valine + 0.00033106 Zinc → 52.3774 ADP + 52.3774 H+ + 52.3732 Phosphate + 0.751345 Diphosphate  (cytosol)

7. Cystathionine b lyase
   H2O + L Cystathionine → L-Homocysteine + Ammonium + Pyruvate  (cytosol)
   Genes: G_WP_000122299_1

8. Cystathionine b synthase
   L-Homocysteine + L-Serine → H2O + L Cystathionine  (cytosol)
   Genes: G_WP_001103874_1

9. 3 hydroxyacyl CoA dehydratase  3 hydroxydodecanoyl CoA
   (S)-3-Hydroxydodecanoyl-CoA ⇌ H2O + Trans Dodec 2 enoyl CoA  (cytosol)
   Genes: G_WP_000939818_1 or G_WP_011110402_1

10. NAD(P)H-flavin oxidoreductase, EC 1.5.1.39
   Reduced FMN + NADP+ → FMN + H+ + NADPH  (cytosol)
   Genes: G_WP_000780355_1

11. Glutathione peroxidase
   Oxidized glutathione + 2 H2O ⇌ 2 Reduced glutathione + Hydrogen peroxide  (extracellular space)
   Genes: G_WP_000219440_1

12. 3 hydroxyacyl CoA dehydrogenase  acetoacetyl CoA
   Acetoacetyl-CoA + H+ + NADH ⇌ NAD+ + S 3 Hydroxybutyryl CoA  (cytosol)
   Genes: G_WP_000486377_1

13. 3 hydroxyacyl CoA dehydratase  3 hydroxybutanoyl CoA
   S 3 Hydroxybutyryl CoA ⇌ Crotonoyl-CoA + H2O  (cytosol)
   Genes: G_WP_000939818_1 or G_WP_011110402_1

14. Hydroxymethylglutaryl CoA synthase (ir), EC 2.3.3.10
   Acetoacetyl-CoA + Acetyl-CoA + H2O → CoA + H+ + Hydroxymethylglutaryl CoA C27H39N7O20P3S  (cytosol)

15. IMP cyclohydrolase, EC 3.5.4.10
   5-Formamido-1-(5-phospho-D-ribosyl)imidazole-4-carboxamide → H2O + IMP  (cytosol)
   Genes: G_WP_000745439_1

16. Acetohydroxy acid isomeroreductase, EC 1.1.1.86
   (S)-2-Acetolactate + H+ + NADPH → (R)-2,3-Dihydroxy-3-methylbutanoate + NADP+  (cytosol)
   Genes: G_WP_000861143_1 or G_WP_001151741_1

17. Methylmalonate semialdehyde dehydrogenase
   CoA + NAD+ + 2R 2 Methyl 3 oxopropanoate → CO2 + NADH + Propanoyl-CoA  (cytosol)
   Genes: G_WP_000633345_1

18. Nicotinate phosphoribosyltransferase
   Nicotinate D-ribonucleotide + Diphosphate ⇌ H+ + Nicotinate + 5-Phospho-alpha-D-ribose 1-diphosphate  (cytosol)
   Genes: G_WP_000150184_1

19. Nitrogenase
   16 ATP + 16 H2O + 4 Ferredoxin (reduced form 4:2) + Nitrogen → 16 ADP + 6 H+ + H2 + 2 Ammonium + 16 Phosphate + 4 Ferredoxin (oxidized form 4:2)  (cytosol)
   Genes: G_WP_000957508_1 or G_WP_113303242_1

20. NADH oxidase, EC 1.6.3.3
   H+ + NADH + O2 → Hydrogen peroxide + NAD+  (cytosol)
   Genes: G_WP_001286089_1

21. Phosphoglycerate mutase, EC 5.4.2.12
   3-Phospho-D-glycerate ⇌ D-Glycerate 2-phosphate  (cytosol)
   Genes: G_WP_000858827_1 or G_WP_001231152_1

Genes: G_WP_000428363_1, G_WP_001201908_1, G_WP_000122299_1, G_WP_001103874_1, G_WP_000939818_1, G_WP_011110402_1, G_WP_000780355_1, G_WP_000219440_1, G_WP_000486377_1, G_WP_000745439_1, G_WP_000861143_1, G_WP_001151741_1, G_WP_000633345_1, G_WP_000150184_1, G_WP_000957508_1, G_WP_113303242_1, G_WP_001286089_1, G_WP_000858827_1, G_WP_001231152_1, G_WP_000103897_1